# Metabolic pathways - Candidatus Nitrosomarinus catalinensis (part 3 of 4)
KEGG pathway nct01100
Organism: Candidatus Nitrosomarinus catalinensis (Prokaryotes > Archaea > Nitrososphaerota > Nitrosomarinus)
Derived from the reference map by orthology, which does not show that the pathway is active here.

## C1-unit interconversion, prokaryotes (module M00140, partly present)
1. Tetrahydrofolate <=> 5,10-Methylenetetrahydrofolate. 5,10-Methylenetetrahydrofolate + Glycine + H2O <=> Tetrahydrofolate + L-Serine (R00945, EC 2.1.2.1). Catalysed by glycine hydroxymethyltransferase: glyA (NMSP_1709).
2. 5,10-Methylenetetrahydrofolate <=> 5,10-Methenyltetrahydrofolate. 5,10-Methylenetetrahydrofolate + NADP+ <=> 5,10-Methenyltetrahydrofolate + NADPH (R01220, EC 1.5.1.5). Catalysed by methylenetetrahydrofolate dehydrogenase (NADP+) / methenyltetrahydrofolate cyclohydrolase: folD (NMSP_0505).
3. 5,10-Methenyltetrahydrofolate <=> 10-Formyltetrahydrofolate. 5,10-Methenyltetrahydrofolate + H2O <=> 10-Formyltetrahydrofolate + H+ (R01655, EC 3.5.4.9). Catalysed by methylenetetrahydrofolate dehydrogenase (NADP+) / methenyltetrahydrofolate cyclohydrolase: folD.
4. 10-Formyltetrahydrofolate <=> Tetrahydrofolate. Reaction R00943. No gene is listed for this step.

## Biotin biosynthesis, pimeloyl-ACP/CoA => biotin (module M00123, partly present)
1. Pimeloyl-[acyl-carrier protein] <=> 8-Amino-7-oxononanoate. Reaction R10124. No gene is listed for this step.
2. New starting compound: Pimeloyl-CoA <=> 8-Amino-7-oxononanoate. Reaction R03210. No gene is listed for this step.
3. 8-Amino-7-oxononanoate <=> 7,8-Diaminononanoate. S-Adenosyl-L-methionine + 8-Amino-7-oxononanoate <=> S-Adenosyl-4-methylthio-2-oxobutanoate + 7,8-Diaminononanoate (R03231, EC 2.6.1.62). Catalysed by adenosylmethionine---8-amino-7-oxononanoate aminotransferase: hemL_3 (NMSP_0781).
4. 7,8-Diaminononanoate <=> Dethiobiotin. ATP + 7,8-Diaminononanoate + CO2 <=> ADP + Orthophosphate + Dethiobiotin (R03182, EC 6.3.3.3). Catalysed by dethiobiotin synthetase: NMSP_0785.
5. Dethiobiotin <=> Biotin. Dethiobiotin + Sulfur donor + 2 S-Adenosyl-L-methionine + 2 e- + 2 H+ <=> Biotin + 2 L-Methionine + 2 5'-Deoxyadenosine (R01078, EC 2.8.1.6). Catalysed by biotin synthase: pylB (NMSP_0780).

## Propanoyl-CoA metabolism, propanoyl-CoA => succinyl-CoA (module M00741, partly present)
1. Propanoyl-CoA <=> (S)-Methylmalonyl-CoA. ATP + Propanoyl-CoA + HCO3- <=> ADP + Orthophosphate + (S)-Methylmalonyl-CoA (R01859, EC 6.4.1.3). Catalysed by acetyl-CoA/propionyl-CoA carboxylase: pycA_2 (NMSP_1437); acetyl-CoA/propionyl-CoA carboxylase: NMSP_1438; biotin carboxyl carrier protein: pycB (NMSP_1436).
2. (S)-Methylmalonyl-CoA <=> (R)-Methylmalonyl-CoA. (R)-Methylmalonyl-CoA <=> (S)-Methylmalonyl-CoA (R02765, EC 5.1.99.1). Catalysed by methylmalonyl-CoA/ethylmalonyl-CoA epimerase: NMSP_0675.
3. (R)-Methylmalonyl-CoA <=> Succinyl-CoA (R00833, EC 5.4.99.2). Catalysed by methylmalonyl-CoA mutase, N-terminal domain: NMSP_0674; methylmalonyl-CoA mutase, C-terminal domain: NMSP_0668.

## Isoleucine biosynthesis, pyruvate => 2-oxobutanoate (module M00535, partly present)
1. Pyruvate <=> (R)-2-Methylmalate. Reaction R07399. No gene is listed for this step.
2. (R)-2-Methylmalate <=> 2-Methylmaleate. (R)-2-Methylmalate <=> 2-Methylmaleate + H2O (R03896, EC 4.2.1.35). Catalysed by 3-isopropylmalate/(R)-2-methylmalate dehydratase large subunit: hacA_2, leuC; 3-isopropylmalate/(R)-2-methylmalate dehydratase small subunit: leuD_1, leuD_2.
3. 2-Methylmaleate <=> D-erythro-3-Methylmalate. 2-Methylmaleate + H2O <=> D-erythro-3-Methylmalate (R03898, EC 4.2.1.35). Catalysed by 3-isopropylmalate/(R)-2-methylmalate dehydratase large subunit: hacA_2, leuC; 3-isopropylmalate/(R)-2-methylmalate dehydratase small subunit: leuD_1, leuD_2.
4. D-erythro-3-Methylmalate <=> 2-Oxobutanoate. 2-Oxobutanoate + CO2 + NADH + H+ <=> D-erythro-3-Methylmalate + NAD+ (R00994, EC 1.1.1.85). Catalysed by 3-isopropylmalate dehydrogenase: leuB.

## Menaquinone biosynthesis, modified futalosine pathway (module M00931, partly present)
1. Chorismate <=> 3-[(1-Carboxyvinyl)oxy]benzoate. Reaction R10666. No gene is listed for this step.
2. 3-[(1-Carboxyvinyl)oxy]benzoate <=> 6-Amino-6-deoxyfutalosine. S-Adenosyl-L-methionine + 3-[(1-Carboxyvinyl)oxy]benzoate + H2O <=> 6-Amino-6-deoxyfutalosine + L-Methionine + HCO3- (R10667, EC 2.5.1.120). Catalysed by aminodeoxyfutalosine synthase: cofH_1 (NMSP_0686).
3. 6-Amino-6-deoxyfutalosine <=> Dehypoxanthine futalosine. Reaction R10668. No gene is listed for this step.
4. Dehypoxanthine futalosine <=> Cyclic dehypoxanthine futalosine. Dehypoxanthine futalosine + S-Adenosyl-L-methionine <=> Cyclic dehypoxanthine futalosine + 5'-Deoxyadenosine + L-Methionine (R08588, EC 1.21.98.1). Catalysed by cyclic dehypoxanthinyl futalosine synthase: cofH_3 (NMSP_1117).
5. Cyclic dehypoxanthine futalosine <=> 1,4-Dihydroxy-6-naphthoate. Cyclic dehypoxanthine futalosine <=> 1,4-Dihydroxy-6-naphthoate + Glycerone (R08589, EC 4.1.99.29). Catalysed by 5,8-dihydroxy-2-naphthoate synthase: NMSP_0695.

## Thiamine salvage pathway, HMP/HET => TMP (module M00899, partly present)
1. 5-(2-Hydroxyethyl)-4-methylthiazole <=> 4-Methyl-5-(2-phosphooxyethyl)thiazole. Reaction R04448. No gene is listed for this step.
2. New starting compound: 4-Amino-5-hydroxymethyl-2-methylpyrimidine <=> 4-Amino-2-methyl-5-(phosphooxymethyl)pyrimidine. ATP + 4-Amino-5-hydroxymethyl-2-methylpyrimidine <=> ADP + 4-Amino-2-methyl-5-(phosphooxymethyl)pyrimidine (R03471, EC 2.7.1.49). Catalysed by hydroxymethylpyrimidine kinase / phosphomethylpyrimidine kinase / thiamine-phosphate diphosphorylase: thiDN.
3. 4-Amino-2-methyl-5-(phosphooxymethyl)pyrimidine <=> 4-Amino-5-hydroxymethyl-2-methylpyrimidine diphosphate. Reaction R04509 (thiDN), as in step 4 of module M00896.
4. 4-Amino-5-hydroxymethyl-2-methylpyrimidine diphosphate + 4-Methyl-5-(2-phosphooxyethyl)thiazole <=> Thiamin monophosphate. 4-Amino-5-hydroxymethyl-2-methylpyrimidine diphosphate + 4-Methyl-5-(2-phosphooxyethyl)thiazole <=> Diphosphate + Thiamin monophosphate (R03223, EC 2.5.1.3). Catalysed by hydroxymethylpyrimidine kinase / phosphomethylpyrimidine kinase / thiamine-phosphate diphosphorylase: thiDN.

## Serine biosynthesis, glycerate-3P => serine (module M00020, partly present)
1. 3-Phospho-D-glycerate <=> 3-Phosphonooxypyruvate. 3-Phospho-D-glycerate + NAD+ <=> 3-Phosphonooxypyruvate + NADH + H+ (R01513, EC 1.1.1.95). Catalysed by D-3-phosphoglycerate dehydrogenase / 2-oxoglutarate reductase: gyaR_1 (NMSP_0421).
2. 3-Phosphonooxypyruvate <=> O-Phospho-L-serine. Reaction R04173. No gene is listed for this step.
3. O-Phospho-L-serine <=> L-Serine. O-Phospho-L-serine + H2O <=> L-Serine + Orthophosphate (R00582, EC 3.1.3.3). Catalysed by phosphoserine phosphatase: NMSP_1032.

## Methionine degradation (module M00035, partly present)
1. L-Methionine <=> S-Adenosyl-L-methionine. Orthophosphate + Diphosphate + S-Adenosyl-L-methionine <=> ATP + L-Methionine + H2O (R00177, EC 2.5.1.6). Catalysed by S-adenosylmethionine synthetase: NMSP_0089.
2. S-Adenosyl-L-methionine <=> S-Adenosyl-L-homocysteine. Reaction R04858. No gene is listed for this step.
3. S-Adenosyl-L-homocysteine <=> L-Homocysteine. S-Adenosyl-L-homocysteine + H2O <=> Adenosine + L-Homocysteine (R00192, EC 3.13.2.1). Catalysed by adenosylhomocysteinase: NMSP_0658.
4. L-Serine + L-Homocysteine <=> L-Cystathionine. Reaction R01290. No gene is listed for this step.

## Polyamine biosynthesis, arginine => agmatine => putrescine => spermidine (module M00133, partly present)
1. L-Arginine <=> Agmatine. L-Arginine <=> Agmatine + CO2 (R00566, EC 4.1.1.19). Catalysed by arginine decarboxylase: pdaD (NMSP_0485).
2. Agmatine <=> Putrescine. Agmatine + H2O <=> Putrescine + Urea (R01157, EC 3.5.3.11). Catalysed by agmatinase: NMSP_0920.
3. New starting compound: S-Adenosyl-L-methionine <=> S-Adenosylmethioninamine. Reaction R00178. No gene is listed for this step.
4. S-Adenosylmethioninamine + Putrescine <=> Spermidine. Reaction R01920. No gene is listed for this step.

## UDP-Glc biosynthesis, Glc => UDP-Glc (module M00549, partly present)
1. alpha-D-Glucose <=> alpha-D-Glucose 6-phosphate. Reaction R01786 or R02189. No gene is listed for this step.
2. alpha-D-Glucose 6-phosphate <=> D-Glucose 1-phosphate. D-Glucose 1-phosphate <=> alpha-D-Glucose 6-phosphate (R00959, EC 5.4.2.2). Catalysed by phosphomannomutase / phosphoglucomutase: glmM_2.
3. D-Glucose 1-phosphate <=> UDP-glucose. UTP + D-Glucose 1-phosphate <=> Diphosphate + UDP-glucose (R00289, EC 2.7.7.9). Catalysed by UTP--glucose-1-phosphate uridylyltransferase: aglF_1 (NMSP_0135).

## Galactose degradation, Leloir pathway, galactose => alpha-D-glucose-1P (module M00632, partly present)
1. D-Galactose <=> alpha-D-Galactose. Reaction R10619. No gene is listed for this step.
2. alpha-D-Galactose <=> alpha-D-Galactose 1-phosphate. Reaction R01092. No gene is listed for this step.
3. alpha-D-Galactose 1-phosphate + UDP-glucose <=> UDP-alpha-D-galactose + D-Glucose 1-phosphate. UDP-glucose + alpha-D-Galactose 1-phosphate <=> D-Glucose 1-phosphate + UDP-alpha-D-galactose (R00955, EC 2.7.7.12). Catalysed by UDPglucose--hexose-1-phosphate uridylyltransferase: NMSP_1135.
4. UDP-alpha-D-galactose <=> UDP-glucose. UDP-glucose <=> UDP-alpha-D-galactose (R00291, EC 5.1.3.2). Catalysed by UDP-glucose 4-epimerase: NMSP_0124.

## UDP-GlcNAc biosynthesis, eukaryotes, Fru-6P => UDP-GlcNAc (module M00892, partly present)
1. D-Fructose 6-phosphate <=> D-Glucosamine 6-phosphate. L-Glutamine + D-Fructose 6-phosphate <=> L-Glutamate + D-Glucosamine 6-phosphate (R00768, EC 2.6.1.16). Catalysed by glutamine---fructose-6-phosphate transaminase (isomerizing): glmS_2 (NMSP_1382).
2. D-Glucosamine 6-phosphate <=> N-Acetyl-D-glucosamine 6-phosphate. Acetyl-CoA + D-Glucosamine 6-phosphate <=> CoA + N-Acetyl-D-glucosamine 6-phosphate (R02058, EC 2.3.1.4). Catalysed by glucosamine-phosphate N-acetyltransferase: NMSP_1133.
3. N-Acetyl-D-glucosamine 6-phosphate <=> N-Acetyl-alpha-D-glucosamine 1-phosphate. Reaction R08193. No gene is listed for this step.
4. N-Acetyl-alpha-D-glucosamine 1-phosphate <=> UDP-N-acetyl-alpha-D-glucosamine. Reaction R00416. No gene is listed for this step.

## Further reactions
  Acetoacetyl-[acp] <=> (3R)-3-Hydroxybutanoyl-[acyl-carrier protein]. (3R)-3-Hydroxybutanoyl-[acyl-carrier protein] + NADP+ <=> Acetoacetyl-[acp] + NADPH + H+ (R04533, EC 1.1.1.100). Catalysed by 3-oxoacyl-[acyl-carrier protein] reductase: NMSP_0169.
  3-Oxohexanoyl-[acp] <=> (3R)-3-Hydroxyhexanoyl-[acyl-carrier protein]. (3R)-3-Hydroxyhexanoyl-[acyl-carrier protein] + NADP+ <=> 3-Oxohexanoyl-[acp] + NADPH + H+ (R04953, EC 1.1.1.100). Catalysed by 3-oxoacyl-[acyl-carrier protein] reductase: NMSP_0169.
  3-Oxooctanoyl-[acp] <=> (3R)-3-Hydroxyoctanoyl-[acyl-carrier protein]. (3R)-3-Hydroxyoctanoyl-[acyl-carrier protein] + NADP+ <=> 3-Oxooctanoyl-[acp] + NADPH + H+ (R04536, EC 1.1.1.100). Catalysed by 3-oxoacyl-[acyl-carrier protein] reductase: NMSP_0169.
  3-Oxodecanoyl-[acp] <=> (3R)-3-Hydroxydecanoyl-[acyl-carrier protein]. (3R)-3-Hydroxydecanoyl-[acyl-carrier protein] + NADP+ <=> 3-Oxodecanoyl-[acp] + NADPH (R04534, EC 1.1.1.100). Catalysed by 3-oxoacyl-[acyl-carrier protein] reductase: NMSP_0169.
  3-Oxododecanoyl-[acp] <=> (3R)-3-Hydroxydodecanoyl-[acyl-carrier protein]. (3R)-3-Hydroxydodecanoyl-[acyl-carrier protein] + NADP+ <=> 3-Oxododecanoyl-[acp] + NADPH + H+ (R04964, EC 1.1.1.100). Catalysed by 3-oxoacyl-[acyl-carrier protein] reductase: NMSP_0169.
  3-Oxotetradecanoyl-[acp] <=> (3R)-3-Hydroxytetradecanoyl-[acyl-carrier protein]. (3R)-3-Hydroxytetradecanoyl-[acyl-carrier protein] + NADP+ <=> 3-Oxotetradecanoyl-[acp] + NADPH + H+ (R04566, EC 1.1.1.100). Catalysed by 3-oxoacyl-[acyl-carrier protein] reductase: NMSP_0169.
  3-Oxohexadecanoyl-[acp] <=> (3R)-3-Hydroxypalmitoyl-[acyl-carrier protein]. (3R)-3-Hydroxypalmitoyl-[acyl-carrier protein] + NADP+ <=> 3-Oxohexadecanoyl-[acp] + NADPH + H+ (R04543, EC 1.1.1.100). Catalysed by 3-oxoacyl-[acyl-carrier protein] reductase: NMSP_0169.
  3-Oxohexanoyl-CoA <=> Butanoyl-CoA + Acetyl-CoA. Acetyl-CoA + Butanoyl-CoA <=> CoA + 3-Oxohexanoyl-CoA (R01177, EC 2.3.1.9). Catalysed by acetyl-CoA C-acetyltransferase: NMSP_0799, NMSP_1574.
  Crotonoyl-CoA <=> (S)-3-Hydroxybutanoyl-CoA. (S)-3-Hydroxybutanoyl-CoA <=> Crotonoyl-CoA + H2O (R03026, EC 4.2.1.17). Catalysed by enoyl-CoA hydratase / 3-hydroxyacyl-CoA dehydrogenase: NMSP_0604.
  (S)-3-Hydroxybutanoyl-CoA <=> Acetoacetyl-CoA. (S)-3-Hydroxybutanoyl-CoA + NAD+ <=> Acetoacetyl-CoA + NADH + H+ (R01975, EC 1.1.1.35). Catalysed by enoyl-CoA hydratase / 3-hydroxyacyl-CoA dehydrogenase: NMSP_0604.
  Acetyl-CoA <=> Malonyl-CoA. ATP + Acetyl-CoA + HCO3- <=> ADP + Orthophosphate + Malonyl-CoA (R00742, EC 6.4.1.2). Catalysed by acetyl-CoA/propionyl-CoA carboxylase: pycA_2; acetyl-CoA/propionyl-CoA carboxylase: NMSP_1438; biotin carboxyl carrier protein: pycB.
  3-Oxopropanoate <=> 3-Hydroxypropanoate. 3-Hydroxypropanoate + NADP+ <=> 3-Oxopropanoate + NADPH + H+ (R09289, EC 1.1.1.-). Catalysed by malonic semialdehyde reductase: egsA_1 (NMSP_0157), NMSP_0516.
  3-Hydroxypropionyl-CoA <=> Propenoyl-CoA. 3-Hydroxypropionyl-CoA <=> Propenoyl-CoA + H2O (R03045, EC 4.2.1.116). Catalysed by 3-hydroxypropionyl-coenzyme A dehydratase: NMSP_0386.
  4-Hydroxybutyryl-CoA <=> Crotonoyl-CoA. 4-Hydroxybutyryl-CoA <=> Crotonoyl-CoA + H2O (R10782, EC 4.2.1.120). Catalysed by 4-hydroxybutyryl-CoA dehydratase / vinylacetyl-CoA-Delta-isomerase: NMSP_1505.
  2-Hydroxymuconate <=> gamma-Oxalocrotonate (R03966, EC 5.3.2.6). Catalysed by 4-oxalocrotonate tautomerase: NMSP_1581.
  2-Hydroxy-5-methyl-cis,cis-muconate <=> 2-Oxo-5-methyl-cis-muconate (R05389, EC 5.3.2.6). Catalysed by 4-oxalocrotonate tautomerase: NMSP_1581.
  Dolichyl phosphate <=> N-Acetyl-D-glucosaminyldiphosphodolichol. UDP-N-acetyl-alpha-D-glucosamine + Dolichyl phosphate <=> UMP + N-Acetyl-D-glucosaminyldiphosphodolichol (R05969, EC 2.7.8.15). Catalysed by UDP-N-acetylglucosamine--dolichyl-phosphate N-acetylglucosaminephosphotransferase: NMSP_1467.
  (2S)-Ethylmalonyl-CoA <=> (2R)-Ethylmalonyl-CoA (R09979, EC 5.1.99.1). Catalysed by methylmalonyl-CoA/ethylmalonyl-CoA epimerase: NMSP_0675.
  6-(Hydroxymethyl)-7,8-dihydropterin <=> 6-Hydroxymethyl-7,8-dihydropterin diphosphate. ATP + 6-(Hydroxymethyl)-7,8-dihydropterin <=> AMP + 6-Hydroxymethyl-7,8-dihydropterin diphosphate (R03503, EC 2.7.6.3). Catalysed by 2-amino-4-hydroxy-6-hydroxymethyldihydropteridine diphosphokinase: mptE (NMSP_0188).
  6-(Hydroxymethyl)-7,8-dihydropterin <=> Dihydropteroate. 6-(Hydroxymethyl)-7,8-dihydropterin + 4-Aminobenzoate <=> Dihydropteroate + H2O (R03066, EC 2.5.1.15). Catalysed by dihydropteroate synthase: NMSP_0189.
  6-Hydroxymethyl-7,8-dihydropterin diphosphate <=> Dihydropteroate. 6-Hydroxymethyl-7,8-dihydropterin diphosphate + 4-Aminobenzoate <=> Diphosphate + Dihydropteroate (R03067, EC 2.5.1.15). Catalysed by dihydropteroate synthase: NMSP_0189.
  5'-Methylthioadenosine <=> S-Methyl-5-thio-D-ribose 1-phosphate. 5'-Methylthioadenosine + Orthophosphate <=> Adenine + S-Methyl-5-thio-D-ribose 1-phosphate (R01402, EC 2.4.2.28). Catalysed by 5'-methylthioadenosine phosphorylase: mtnP (NMSP_0344).
  S-Methyl-5-thio-D-ribose 1-phosphate <=> S-Methyl-5-thio-D-ribulose 1-phosphate (R04420, EC 5.3.1.23). Catalysed by methylthioribose-1-phosphate isomerase: NMSP_0160.
  15-cis-Phytoene <=> 15,9'-dicis-Phytofluene. 15-cis-Phytoene + Plastoquinone <=> 15,9'-dicis-Phytofluene + Plastoquinol (R09653, EC 1.3.5.5). Catalysed by 15-cis-phytoene desaturase: NMSP_0950.
  15,9'-dicis-Phytofluene <=> 9,15,9'-tricis-zeta-Carotene. 15,9'-dicis-Phytofluene + Plastoquinone <=> 9,15,9'-tricis-zeta-Carotene + Plastoquinol (R09654, EC 1.3.5.5). Catalysed by 15-cis-phytoene desaturase: NMSP_0950.
  all-trans-Phytofluene <=> all-trans-zeta-Carotene. all-trans-Phytofluene + Acceptor <=> all-trans-zeta-Carotene + Reduced acceptor (R04787, EC 1.3.5.5). Catalysed by 15-cis-phytoene desaturase: NMSP_0950.
  (S)-2-Hydroxyglutarate <=> 2-Oxoglutarate. (S)-2-Hydroxyglutarate + Quinone <=> 2-Oxoglutarate + Hydroquinone (R12217, EC 1.1.5.13). Catalysed by (S)-2-hydroxyglutarate dehydrogenase: NMSP_1317.
  Hydroxypyruvate <=> D-Glycerate. D-Glycerate + NAD+ <=> Hydroxypyruvate + NADH + H+ (R01388, EC 1.1.1.26). Catalysed by glyoxylate reductase: gyaR_2 (NMSP_1314).
  D-Glycerate <=> 2-Phospho-D-glycerate. D-Glycerate + ATP <=> 2-Phospho-D-glycerate + ADP (R08572, EC 2.7.1.165). Catalysed by glycerate 2-kinase: gck (NMSP_0515).
  L-Glutamate <=> L-Glutamyl-tRNA(Glu). tRNA(Glu) + L-Glutamate + ATP <=> L-Glutamyl-tRNA(Glu) + Diphosphate + AMP (R05578, EC 6.1.1.17). Catalysed by glutamyl-tRNA synthetase: gltX (NMSP_1397).
  2-Phosphoglycolate <=> Glycolate. 2-Phosphoglycolate + H2O <=> Glycolate + Orthophosphate (R01334, EC 3.1.3.18). Catalysed by phosphoglycolate phosphatase: NMSP_1015.
  Glycolate + Oxygen <=> Glyoxylate + Hydrogen peroxide (R00475, EC 1.1.3.15). Catalysed by glycolate dehydrogenase FAD-linked subunit: NMSP_0679.
  Glyoxylate + L-Glutamate <=> 2-Oxoglutarate + Glycine. Glycine + 2-Oxoglutarate <=> Glyoxylate + L-Glutamate (R00372, EC 2.6.1.-). Catalysed by glyoxylate aminotransferase: NMSP_1531.
  Glyoxylate <=> Glycine. L-Alanine + Glyoxylate <=> Pyruvate + Glycine (R00369, EC 2.6.1.-). Catalysed by glyoxylate aminotransferase: NMSP_1531.
  3-Ketoglutaryl-[acp] methyl ester <=> 3-Hydroxyglutaryl-[acp] methyl ester. 3-Ketoglutaryl-[acp] methyl ester + NADPH + H+ <=> 3-Hydroxyglutaryl-[acp] methyl ester + NADP+ (R10116, EC 1.1.1.100). Catalysed by 3-oxoacyl-[acyl-carrier protein] reductase: NMSP_0169.
  3-Ketopimeloyl-[acp] methyl ester <=> 3-Hydroxypimeloyl-[acp] methyl ester. 3-Ketopimeloyl-[acp] methyl ester + NADPH + H+ <=> 3-Hydroxypimeloyl-[acp] methyl ester + NADP+ (R10120, EC 1.1.1.100). Catalysed by 3-oxoacyl-[acyl-carrier protein] reductase: NMSP_0169.
  1,4-Dihydroxy-2-naphthoate + all-trans-Polyprenyl diphosphate <=> Demethylmenaquinol. all-trans-Polyprenyl diphosphate + 1,4-Dihydroxy-2-naphthoate <=> Demethylmenaquinol + Diphosphate + CO2 (R10757, EC 2.5.1.74). Catalysed by 1,4-dihydroxy-2-naphthoate polyprenyltransferase: NMSP_0935.
  Demethylmenaquinol <=> Menaquinol. Demethylmenaquinol + S-Adenosyl-L-methionine <=> Menaquinol + S-Adenosyl-L-homocysteine (R09736, EC 2.1.1.163). Catalysed by demethylmenaquinone methyltransferase / 2-methoxy-6-polyprenyl-1,4-benzoquinol methylase: NMSP_0381.
  4-Hydroxy-3-polyprenylbenzoate <=> 2-Polyprenylphenol. 2-Polyprenylphenol + CO2 <=> 4-Hydroxy-3-polyprenylbenzoate (R04985, EC 4.1.1.98). Catalysed by 4-hydroxy-3-polyprenylbenzoate decarboxylase: NMSP_1116; flavin prenyltransferase: NMSP_0728.
  2-Methoxy-6-all-trans-polyprenyl-1,4-benzoquinol <=> 5-Methoxy-2-methyl-3-(all-trans-polyprenyl)benzene-1,4-diol. S-Adenosyl-L-methionine + 2-Methoxy-6-all-trans-polyprenyl-1,4-benzoquinol <=> S-Adenosyl-L-homocysteine + 5-Methoxy-2-methyl-3-(all-trans-polyprenyl)benzene-1,4-diol (R09737, EC 2.1.1.201). Catalysed by demethylmenaquinone methyltransferase / 2-methoxy-6-polyprenyl-1,4-benzoquinol methylase: NMSP_0381.
  UDP-glucose <=> UDP-glucuronate. UDP-glucose + H2O + 2 NAD+ <=> UDP-glucuronate + 2 NADH + 2 H+ (R00286, EC 1.1.1.22). Catalysed by UDPglucose 6-dehydrogenase: aglM (NMSP_0136).
  Xylitol <=> D-Xylulose. Xylitol + NAD+ <=> D-Xylulose + NADH + H+ (R01896, EC 1.1.1.14). Catalysed by L-iditol 2-dehydrogenase: tdh_1 (NMSP_0168), tdh_2 (NMSP_0542).
  L-Homocysteine <=> L-Methionine. 5-Methyltetrahydrofolate + L-Homocysteine <=> Tetrahydrofolate + L-Methionine (R00946, EC 2.1.1.13). Catalysed by 5-methyltetrahydrofolate--homocysteine methyltransferase: NMSP_0410, mtbC (NMSP_0411).
  Oxaloacetate + Propanoyl-CoA <=> 2-Methylcitrate. 2-Methylcitrate + CoA <=> Propanoyl-CoA + Oxaloacetate + H2O (R00931, EC 2.3.3.5). Catalysed by 2-methylcitrate synthase: gltA.
  (Z)-But-2-ene-1,2,3-tricarboxylate <=> (2S,3R)-3-Hydroxybutane-1,2,3-tricarboxylate. (2S,3R)-3-Hydroxybutane-1,2,3-tricarboxylate <=> (Z)-But-2-ene-1,2,3-tricarboxylate + H2O (R04425, EC 4.2.1.99). Catalysed by aconitate hydratase A / 2-methylisocitrate dehydratase: hacA_1.
  L-Leucine <=> 4-Methyl-2-oxopentanoate. L-Leucine + 2-Oxoglutarate <=> 4-Methyl-2-oxopentanoate + L-Glutamate (R01090, EC 2.6.1.42). Catalysed by branched-chain amino acid aminotransferase: NMSP_1462, NMSP_1516.
  Oxaloacetate <=> L-Aspartate. L-Aspartate + 2-Oxoglutarate <=> Oxaloacetate + L-Glutamate (R00355, EC 2.6.1.1). Catalysed by aspartate aminotransferase: aspC_2 (NMSP_0837), NMSP_1125.
  Pyruvate <=> L-Alanine. L-Alanine + 2-Oxoglutarate <=> Pyruvate + L-Glutamate (R00258, EC 2.6.1.2). Catalysed by alanine-synthesizing transaminase: NMSP_1531.
  5-Methyl-5,6,7,8-tetrahydromethanopterin + Coenzyme M => 2-(Methylthio)ethanesulfonate. 5-Methyl-5,6,7,8-tetrahydromethanopterin + Coenzyme M + 2 Sodium cation(side 1) <=> 5,6,7,8-Tetrahydromethanopterin + 2-(Methylthio)ethanesulfonate + 2 Sodium cation(side 2) (R04347, EC 7.2.1.4). Catalysed by tetrahydromethanopterin S-methyltransferase subunit A: mtrA1 (NMSP_1666).
  Indoleglycerol phosphate <=> Indole. Indoleglycerol phosphate <=> Indole + D-Glyceraldehyde 3-phosphate (R02340, EC 4.2.1.20). Catalysed by tryptophan synthase alpha chain: trpA; tryptophan synthase beta chain: trpB1.
  Ammonia <=> Hydroxylamine. Ammonia + Oxygen + Ubiquinol <=> Hydroxylamine + H2O + Ubiquinone (R00148, EC 1.14.99.39). Catalysed by methane/ammonia monooxygenase subunit B: NMSP_0256; methane/ammonia monooxygenase subunit C: NMSP_0257.
  Nitrite <=> Nitric oxide. Nitric oxide + H2O + Ferricytochrome c <=> Nitrite + Ferrocytochrome c + H+ (R00783, EC 1.7.2.1). Catalysed by nitrite reductase (NO-forming): NMSP_0420, NMSP_1523.
  Nitrite <=> Nitric oxide. Nitric oxide + H2O + Oxidized azurin <=> Nitrite + Reduced azurin + H+ (R00785, EC 1.7.2.1). Catalysed by nitrite reductase (NO-forming): NMSP_0420, NMSP_1523.
  Acetate <=> Acetyl-CoA. ATP + Acetate + CoA <=> AMP + Diphosphate + Acetyl-CoA (R00235, EC 6.2.1.1). Catalysed by acetyl-CoA synthetase: acsA_1 (NMSP_0839), acsA_2 (NMSP_0983).
  Phosphoenolpyruvate <=> 3-Phosphonopyruvate (R00661, EC 5.4.2.9). Catalysed by phosphoenolpyruvate phosphomutase: NMSP_0156.
  UDP-N-acetyl-alpha-D-glucosamine <=> UDP-2-acetamido-2,6-dideoxy-beta-L-arabino-hexos-4-ulose. UDP-N-acetyl-alpha-D-glucosamine <=> UDP-2-acetamido-2,6-dideoxy-beta-L-arabino-hexos-4-ulose + H2O (R09697, EC 4.2.1.115). Catalysed by UDP-N-acetylglucosamine 4,6-dehydratase: NMSP_0142.
  5,6-Dihydrouracil <=> 3-Ureidopropionate. 5,6-Dihydrouracil + H2O <=> 3-Ureidopropionate (R02269, EC 3.5.2.2). Catalysed by dihydropyrimidinase: NMSP_1497.
  (R)-5,6-Dihydrothymine <=> (R)-3-Ureidoisobutyrate. (R)-5,6-Dihydrothymine + H2O <=> (R)-3-Ureidoisobutyrate (R03055, EC 3.5.2.2). Catalysed by dihydropyrimidinase: NMSP_1497.
  L-Threonine <=> 2-Oxobutanoate. L-Threonine <=> 2-Oxobutanoate + Ammonia (R00996, EC 4.3.1.19). Catalysed by threonine dehydratase: NMSP_0811.
  7,8-Dihydroneopterin 3'-triphosphate <=> 6-Pyruvoyltetrahydropterin. 7,8-Dihydroneopterin 3'-triphosphate <=> 6-Pyruvoyltetrahydropterin + Triphosphate (R04286, EC 4.2.3.12). Catalysed by 6-pyruvoyltetrahydropterin/6-carboxytetrahydropterin synthase: NMSP_0291.
  dTMP <=> dTDP. ATP + dTMP <=> ADP + dTDP (R02094, EC 2.7.4.9). Catalysed by dTMP kinase: tmk (NMSP_1621).
  dTDP <=> dTTP. ATP + dTDP <=> ADP + dTTP (R02093, EC 2.7.4.6). Catalysed by nucleoside-diphosphate kinase: ndk.
  Ammonia <=> L-Glutamine. ATP + L-Glutamate + Ammonia <=> ADP + Orthophosphate + L-Glutamine (R00253, EC 6.3.1.2). Catalysed by glutamine synthetase: glnA_1 (NMSP_1688), glnA_2 (NMSP_1706).
  (2R)-3-Sulfolactate <=> 3-Sulfopyruvate. (2R)-3-Sulfolactate + NAD+ <=> 3-Sulfopyruvate + NADH + H+ (R07136, EC 1.1.1.37). Catalysed by malate dehydrogenase: mdh.
  3-Sulfopyruvate <=> Sulfoacetaldehyde. 3-Sulfopyruvate <=> Sulfoacetaldehyde + CO2 (R05774, EC 4.1.1.79). Catalysed by sulfopyruvate decarboxylase subunit alpha: comD (NMSP_0155); sulfopyruvate decarboxylase subunit beta: comE (NMSP_0154).
  L-Tyrosine <=> 3-(4-Hydroxyphenyl)pyruvate. L-Tyrosine + 2-Oxoglutarate <=> 3-(4-Hydroxyphenyl)pyruvate + L-Glutamate (R00734, EC 2.6.1.1, 2.6.1.9). Catalysed by aspartate aminotransferase: aspC_2, NMSP_1125; histidinol-phosphate aminotransferase: dapL.
  L-Serine <=> Pyruvate. L-Serine <=> Pyruvate + Ammonia (R00220, EC 4.3.1.19). Catalysed by threonine dehydratase: NMSP_0811.
  8-Amino-7-(carboxyamino)nonanoate <=> Dethiobiotin. 8-Amino-7-(carboxyamino)nonanoate + ATP <=> Dethiobiotin + ADP + Orthophosphate (R12934, EC 6.3.3.3). Catalysed by dethiobiotin synthetase: NMSP_0785.
  L-Histidine <=> Hercynine. L-Histidine + 3 S-Adenosyl-L-methionine + H+ <=> Hercynine + 3 S-Adenosyl-L-homocysteine (R01169, EC 2.1.1.44). Catalysed by L-histidine Nalpha-methyltransferase: NMSP_1036.
  UDP-N-acetyl-alpha-D-glucosamine <=> UDP-N-acetyl-2-amino-2-deoxy-D-glucuronate. UDP-N-acetyl-alpha-D-glucosamine + 2 NAD+ + H2O <=> UDP-N-acetyl-2-amino-2-deoxy-D-glucuronate + 2 NADH + 2 H+ (R00421, EC 1.1.1.136). Catalysed by UDP-N-acetyl-D-glucosamine dehydrogenase: wecC (NMSP_0130).
  Decaprenol phosphate + UDP-N-acetyl-D-glucosamine <=> GlcNAc-pyrophosphoryldecaprenol. UDP-N-acetyl-D-glucosamine + Decaprenol phosphate <=> UMP + GlcNAc-pyrophosphoryldecaprenol (R12075, EC 2.7.8.35). Catalysed by UDP-GlcNAc:undecaprenyl-phosphate/decaprenyl-phosphate GlcNAc-1-phosphate transferase: NMSP_1467.
  GDP-4-dehydro-6-deoxy-D-mannose <=> GDP-4-amino-4,6-dideoxy-alpha-D-mannose. GDP-4-amino-4,6-dideoxy-alpha-D-mannose + 2-Oxoglutarate <=> GDP-4-dehydro-6-deoxy-D-mannose + L-Glutamate (R10460, EC 2.6.1.102). Catalysed by perosamine synthetase: NMSP_0143, aspC_3 (NMSP_1667).
  1D-myo-Inositol 3-phosphate <=> myo-Inositol. 1D-myo-Inositol 3-phosphate + H2O <=> myo-Inositol + Orthophosphate (R01187, EC 3.1.3.25). Catalysed by myo-inositol-1(or 4)-monophosphatase: suhB_2 (NMSP_1442).
  Prephenate <=> Phenylpyruvate. Prephenate <=> Phenylpyruvate + H2O + CO2 (R01373, EC 4.2.1.51). Catalysed by prephenate dehydratase: pheA (NMSP_0192).
  Phenylpyruvate <=> L-Phenylalanine. L-Phenylalanine + 2-Oxoglutarate <=> Phenylpyruvate + L-Glutamate (R00694, EC 2.6.1.1, 2.6.1.9). Catalysed by aspartate aminotransferase: aspC_2, NMSP_1125; histidinol-phosphate aminotransferase: dapL.
  Prephenate <=> 3-(4-Hydroxyphenyl)pyruvate. Prephenate + NAD+ <=> 3-(4-Hydroxyphenyl)pyruvate + CO2 + NADH + H+ (R01728, EC 1.3.1.12). Catalysed by prephenate dehydrogenase: NMSP_1126.
  Siroheme <=> 12,18-Didecarboxysiroheme. Siroheme <=> 12,18-Didecarboxysiroheme + 2 CO2 (R12000, EC 4.1.1.111). Catalysed by siroheme decarboxylase: NMSP_1162.
  L-Arogenate <=> L-Phenylalanine. L-Arogenate <=> L-Phenylalanine + H2O + CO2 (R00691, EC 4.2.1.51). Catalysed by prephenate dehydratase: pheA.
  2,4-Diacetamido-2,4,6-trideoxy-D-mannopyranose <=> N,N'-Diacetyllegionaminate. 2,4-Diacetamido-2,4,6-trideoxy-D-mannopyranose + Phosphoenolpyruvate + H2O <=> N,N'-Diacetyllegionaminate + Orthophosphate (R10304, EC 2.5.1.101). Catalysed by N,N'-diacetyllegionaminate synthase: NMSP_0147.
  O-Acetyl-L-serine + Hydrogen sulfide <=> L-Cysteine. O-Acetyl-L-serine + Hydrogen sulfide <=> L-Cysteine + Acetate (R00897, EC 2.5.1.47). Catalysed by cysteine synthase: NMSP_0242.
  Methane <=> Methanol. Methane + Hydroquinone + Oxygen <=> Methanol + Quinone + H2O (R09518, EC 1.14.18.3). Catalysed by methane monooxygenase subunit A: NMSP_0259; methane/ammonia monooxygenase subunit B: NMSP_0256; methane/ammonia monooxygenase subunit C: NMSP_0257.
  D-Glucose 1-phosphate <=> D-Glucose 6-phosphate (R08639, EC 5.4.2.2). Catalysed by phosphomannomutase / phosphoglucomutase: glmM_2.
  UDP-N-acetyl-alpha-D-glucosamine <=> UDP-N-acetyl-D-mannosamine (R00420, EC 5.1.3.14). Catalysed by UDP-N-acetylglucosamine 2-epimerase (non-hydrolysing): wecB (NMSP_0126).
